Novobiocin biosynthesis in Singulisphaera acidiphila (strain ATCC BAA-1392 / DSM 18658 / VKM B-2454 / MOB10)
Subsystem of Path2Models BMID000000142412, a genome-scale metabolic model of Singulisphaera acidiphila (strain ATCC BAA-1392 / DSM 18658 / VKM B-2454 / MOB10). It holds 2 reactions and 3 genes.
The model assigns no subsystems; reactions are grouped by the KEGG pathway of their KEGG reaction, so a group may be only a fragment of its pathway. Arrows are two-way because the pipeline did not curate directions.

1. L-tyrosine:2-oxoglutarate aminotransferase (MNXR32524_i), EC 2.6.1.1, 2.6.1.5, 2.6.1.57, 2.6.1.9
   2-oxoglutarate + L-tyrosine zwitterion <-> 3-(4-hydroxyphenyl)pyruvate + L-glutamate  (intracellular)
   Genes: Sinac_1388 or Sinac_1147

2. Prephenate:NAD+ oxidoreductase(decarboxylating) (MNXR4402_i), EC 1.3.1.12, 1.3.1.43, 1.3.1.52
   prephenate + NAD(+) <-> NADH(2-) + CO(2) + 3-(4-hydroxyphenyl)pyruvate  (intracellular)
   Genes: Sinac_5424

Genes: Sinac_1388, Sinac_1147, Sinac_5424